One subsystem of Path2Models BMID000000142618, a genome-scale metabolic model of Brachyspira pilosicoli P43/6/78: 1 reaction and 1 gene.
The model assigns no subsystems; reactions are grouped by the KEGG pathway of their KEGG reaction, so a group may be only a fragment of its pathway. Arrows are two-way because the pipeline did not curate directions.

1. ATP:D-glucose 6-phosphotransferase, EC 2.7.1.1, 2.7.1.2
   H(+) + beta-D-glucose 6-phosphate(2-) + ADP ⇌ ATP + D-glucopyranose  (intracellular)
   Genes: BPP43_06465

Subsystem: Butirosin and neomycin biosynthesis